One subsystem of Mergem of iBsu1103v2 translated to bigg (mergem v1.1.0) (felipeg210303/GEMcompare), a genome-scale metabolic model of an organism or community that the file does not name: 4 reactions and 5 genes.
The model file names no subsystems; reactions are grouped by the subsystem or pathway that their identifiers have in BiGG, VMH, KEGG or MetaCyc, so a group may be only a fragment of its pathway.

- H2O_H2O + L-Asparagine_C4H8N2O3 => NH3_H4N + L-Aspartate_C4H6NO4 in the cytosol. L-Asparagine amidohydrolase (EC 3.5.1.38), encoded by peg.2363 or peg.270.
- L-Aspartate_C4H6NO4 <=> NH3_H4N + Fumarate_C4H2O4 in the cytosol. L-Aspartate ammonia-lyase (EC 4.3.1.1), encoded by peg.2362.
- L-Alanine_C3H7NO2 <=> D-Alanine_C3H7NO2 in the cytosol. L-Alanine racemase (EC 5.1.1.1), encoded by peg.464.
- ATP_C10H13N5O13P3 + 2 D-Alanine_C3H7NO2 => ADP_C10H13N5O10P2 + Phosphate_HO4P + H+_H + Ala-Ala_C6H12N2O3 in the cytosol. D-AlanineD-Alanine ligase (ADP-forming), encoded by peg.456.

Subsystem: Alanine and Aspartate Metabolism